A KEGG organism pathway
Organism: Brevibacillus sp. HD3.3A (Prokaryotes > Bacteria > Bacilli > Brevibacillus)
Genes are placed on KEGG's reference pathway by orthology. The organism may not use every step.
Only part of this genome's gene assignments is listed here.

Reaction sequence 1 (genes listed for only part of it):
(1) Tetrahydrofolate <=> 5,10-Methylenetetrahydrofolate. 5,10-Methylenetetrahydrofolate + Glycine + H2O <=> Tetrahydrofolate + L-Serine (R00945, EC 2.1.2.1). Catalysed by glycine hydroxymethyltransferase: HP435_07520.
(2) 5,10-Methylenetetrahydrofolate <=> 5,10-Methenyltetrahydrofolate. 5,10-Methylenetetrahydrofolate + NADP+ <=> 5,10-Methenyltetrahydrofolate + NADPH (R01220, EC 1.5.1.5). Catalysed by methylenetetrahydrofolate dehydrogenase (NADP+) / methenyltetrahydrofolate cyclohydrolase: folD (HP435_12105).
(3) 5,10-Methenyltetrahydrofolate <=> 10-Formyltetrahydrofolate. 5,10-Methenyltetrahydrofolate + H2O <=> 10-Formyltetrahydrofolate + H+ (R01655, EC 3.5.4.9). Catalysed by methylenetetrahydrofolate dehydrogenase (NADP+) / methenyltetrahydrofolate cyclohydrolase: folD.
(4) 10-Formyltetrahydrofolate <=> Tetrahydrofolate. Reaction R00943.

Reaction sequence 2 (genes listed for only part of it):
(1) L-Methionine => S-Adenosyl-L-methionine. Orthophosphate + Diphosphate + S-Adenosyl-L-methionine <=> ATP + L-Methionine + H2O (R00177, EC 2.5.1.6). Catalysed by S-adenosylmethionine synthetase: metK (HP435_26200).
(2) S-Adenosyl-L-methionine => S-Adenosyl-L-homocysteine. Reaction R04858.
(3) S-Adenosyl-L-homocysteine => L-Homocysteine. S-Adenosyl-L-homocysteine + H2O <=> Adenosine + L-Homocysteine (R00192, EC 3.13.2.1). Catalysed by adenosylhomocysteinase: HP435_18250.
(4) L-Serine + L-Homocysteine => L-Cystathionine. Reaction R01290.

Further reactions:
5-Methyltetrahydrofolate <=> Tetrahydrofolate. 5-Methyltetrahydrofolate + L-Homocysteine <=> Tetrahydrofolate + L-Methionine (R00946, EC 2.1.1.13). Catalysed by 5-methyltetrahydrofolate--homocysteine methyltransferase: metH (HP435_11415).
Tetrahydrofolate <=> 5,10-Methylenetetrahydrofolate. [Protein]-S8-aminomethyldihydrolipoyllysine + Tetrahydrofolate <=> Dihydrolipoylprotein + 5,10-Methylenetetrahydrofolate + Ammonia (R04125, EC 2.1.2.10). Catalysed by glycine cleavage system T protein (aminomethyltransferase): gcvT (HP435_07535), gcvT (HP435_11915).
5,10-Methenyltetrahydrofolate => Folinic acid. Folinic acid <=> 5,10-Methenyltetrahydrofolate + H2O (R02300, EC 2.1.2.10). Catalysed by glycine cleavage system T protein (aminomethyltransferase): gcvT.
5,10-Methenyltetrahydrofolate => Tetrahydrofolate. 5'-Phosphoribosylglycinamide + 5,10-Methenyltetrahydrofolate + H2O <=> 5'-Phosphoribosyl-N-formylglycinamide + Tetrahydrofolate (R04326, EC 2.1.2.2). Catalysed by phosphoribosylglycinamide formyltransferase 1: purN (HP435_03625).
10-Formyltetrahydrofolate => Tetrahydrofolate. 10-Formyltetrahydrofolate + H2O <=> Formate + Tetrahydrofolate (R00944, EC 3.5.1.10). Catalysed by formyltetrahydrofolate deformylase: purU (HP435_07560), purU (HP435_24310).
10-Formyltetrahydrofolate <=> Tetrahydrofolate. 10-Formyltetrahydrofolate + 5'-Phosphoribosylglycinamide <=> Tetrahydrofolate + 5'-Phosphoribosyl-N-formylglycinamide (R04325, EC 2.1.2.2). Catalysed by phosphoribosylglycinamide formyltransferase 1: purN.
10-Formyltetrahydrofolate <=> Tetrahydrofolate. 10-Formyltetrahydrofolate + 1-(5'-Phosphoribosyl)-5-amino-4-imidazolecarboxamide <=> Tetrahydrofolate + 1-(5'-Phosphoribosyl)-5-formamido-4-imidazolecarboxamide (R04560, EC 2.1.2.3). Catalysed by phosphoribosylaminoimidazolecarboxamide formyltransferase / IMP cyclohydrolase: purH (HP435_03640).

Other genes on the map:
gcvPA (HP435_07545): glycine cleavage system P protein (glycine dehydrogenase) subunit 1 [K00282; EC 1.4.4.2]
gcvPA (HP435_11920): glycine cleavage system P protein (glycine dehydrogenase) subunit 1 [K00282; EC 1.4.4.2]
gcvPA (HP435_27955): glycine cleavage system P protein (glycine dehydrogenase) subunit 1 [K00282; EC 1.4.4.2]
lpdA (HP435_07515): (GenBank) dihydrolipoyl dehydrogenase [K00382; EC 1.8.1.4]
lpdA (HP435_12250): (GenBank) dihydrolipoyl dehydrogenase [K00382; EC 1.8.1.4]
lpdA (HP435_15400): (GenBank) dihydrolipoyl dehydrogenase [K00382; EC 1.8.1.4]
lpdA (HP435_16140): (GenBank) dihydrolipoyl dehydrogenase [K00382; EC 1.8.1.4]
lpdA (HP435_28100): (GenBank) dihydrolipoyl dehydrogenase [K00382; EC 1.8.1.4]
gcvH (HP435_07540): glycine cleavage system H protein [K02437]
gcvH (HP435_23775): glycine cleavage system H protein [K02437]

This pathway is One carbon pool by folate - Brevibacillus sp. HD3.3A.
KEGG pathway breh00670
Class: Metabolism > Metabolism of cofactors and vitamins
